reductive TCA cycle I in Phenylobacterium zucineum
Subsystem of Phenylobacterium-zucineum (paromita98/RECONSTRUCTION-OF-GENOME-SCALE-METABOLIC-MODEL), a genome-scale metabolic model of Phenylobacterium zucineum. It holds 29 reactions and 10 genes.

- NAD + L-Malate <=> H+ + NADH + Oxaloacetate in the cytosol. (S)-malate:NAD+ oxidoreductase (EC 1.1.1.37), encoded by NC_011144_1_141459_142436. KEGG R00342; MetaNetX MNXR101439.
- L-Malate <=> H2O + Fumarate in the cytosol. (S)-malate hydro-lyase (fumarate-forming) (EC 4.2.1.2), encoded by NC_011143_1_83157_81904 or NC_011144_1_864980_863595. KEGG R01082; MetaNetX MNXR99705.
- Fumarate + Menaquinol 8 => Succinate + Menaquinone 8 in the cytosol. fumarate reductase (EC 1.3.5.1), encoded by NC_011144_1_209080_210864 or NC_011144_1_210980_211666.
- ATP + CoA + Succinate <=> ADP + Phosphate + Succinyl-CoA in the cytosol. Succinate:CoA ligase (ADP-forming) (EC 6.2.1.5), encoded by NC_011144_1_146943_148133 and NC_011144_1_148147_149016. KEGG R00405; MetaNetX MNXR104635.
- CO2 + H+ + Succinyl-CoA + 2 Reducedferredoxin <=> 2-Oxoglutarate + CoA + 2 Oxidizedferredoxin in the cytosol. 2-oxoglutarate synthase (EC 1.2.7.3, 1.2.7.9), no gene assigned.
- CO2 + H+ + Acetyl-CoA + 2 Reducedferredoxin <=> Pyruvate + CoA + 2 Oxidizedferredoxin in the cytosol. pyruvate ferredoxin oxidoreductase (EC 1.2.7.1), encoded by NC_011143_1_150531_147004.
- Pyruvate + ATP + H2CO3 => H+ + ADP + Phosphate + Oxaloacetate in the cytosol. Pyruvate:carbon-dioxide ligase (ADP-forming) (EC 6.4.1.1), no gene assigned. KEGG R00344; MetaNetX MNXR102391.
- Pyruvate + 2 H+ + CoA + FMN => CO2 + Acetyl-CoA + FMNH2 in the cytosol. PDH2 (EC 1.2.7.1, 1.2.7.2), encoded by NC_011143_1_150531_147004.
- CoA + 2-Oxobutyrate + 2 Oxidizedferredoxin => CO2 + H+ + Propionyl-CoA + 2 Reducedferredoxin in the cytosol. 2-oxobutanoate:ferredoxin 2-oxidoreductase (CoA-propionylating) (EC 1.2.7.1, 1.2.7.2), encoded by NC_011143_1_152182_150575.
- Succinate + Ubiquinone-8 => Fumarate + Ubiquinol-8 in the cytosol. fumarate reductase complex (i.e. FRD, involved in anaerobic respiration, repressed in aerobic respiration) (EC 1.3.5.1), encoded by NC_011144_1_209080_210864 or NC_011144_1_210980_211666.
- Fumarate + 2-Demethylmenaquinol 8 => Succinate + 2-Demethylmenaquinone 8 in the cytosol. fumarate reductase (EC 1.3.5.1), encoded by NC_011144_1_209080_210864 or NC_011144_1_210980_211666.
- Succinate + Ubiquinone-6 => Fumarate + Ubiquinol-6 in the cytosol. Succinic dehydrogenase (EC 1.3.5.1), encoded by NC_011144_1_209080_210864 or NC_011144_1_210980_211666.
- Fumarate [cytosol] + mql7 [extracellular space] <=> Succinate [cytosol] + Menaquinone 7 [extracellular space]. succinate dehydrogenase (menaquinol 7:0 proton) (EC 1.3.5.1), encoded by NC_011144_1_209080_210864 or NC_011144_1_210980_211666.
- Fumarate [cytosol] + methymenaquinol 7 [extracellular space] => Succinate [cytosol] + methylmenaquinone 7 [extracellular space]. succinate dehydrogenase (methylmenaquinol 7: 0proton) (EC 1.3.5.1), encoded by NC_011144_1_209080_210864 or NC_011144_1_210980_211666.
- Citrate <=> Isocitrate in the cytosol. citrate hydroxymutase (EC 4.2.1.3, 4.2.1.4), no gene assigned. KEGG R01324; MetaNetX MNXR95384.
- NADP + Isocitrate => CO2 + 2-Oxoglutarate + NADPH in the cytosol. Isocitrate:NADP+ oxidoreductase (decarboxylating) (EC 1.1.1.42), encoded by NC_011144_1_1098777_1097584. KEGG R00267; MetaNetX MNXR100781.
- NADP + Isocitrate <=> H+ + NADPH + Oxalosuccinate in the cytosol. Isocitrate:NADP+ oxidoreductase (decarboxylating) (EC 1.1.1.42), encoded by NC_011144_1_1098777_1097584. KEGG R01899; MetaNetX MNXR105340.
- H+ + Oxalosuccinate => CO2 + 2-Oxoglutarate in the cytosol. oxalosuccinate carboxy-lyase (2-oxoglutarate-forming) (EC 1.1.1.42), encoded by NC_011144_1_1098777_1097584. KEGG R00268; MetaNetX MNXR105305.
- NADP + D-threo-Isocitric acid <=> H+ + NADPH + Oxalosuccinate in the cytosol. Isocitrate:NADP+ oxidoreductase (EC 1.1.1.42), encoded by NC_011144_1_1098777_1097584.
- NADP + D-erythro-Isocitric acid <=> H+ + NADPH + Oxalosuccinate in the cytosol. Isocitrate:NADP+ oxidoreductase (EC 1.1.1.42), encoded by NC_011144_1_1098777_1097584.
- Isocitrate <=> H2O + cis-Aconitate in the cytosol. isocitrate hydro-lyase (cis-aconitate-forming) (EC 4.2.1.3, 4.2.1.4), no gene assigned. KEGG R01900; MetaNetX MNXR95387.
- Citrate <=> H2O + cis-Aconitate in the cytosol. citrate hydro-lyase (cis-aconitate-forming) (EC 4.2.1.3, 4.2.1.4), no gene assigned. KEGG R01325; MetaNetX MNXR95386.
- D-threo-Isocitric acid <=> H2O + cis-Aconitate in the cytosol. isocitrate hydro-lyase (cis-aconitate-forming) (EC 4.2.1.3, 4.2.1.4), no gene assigned.
- D-erythro-Isocitric acid <=> H2O + cis-Aconitate in the cytosol. isocitrate hydro-lyase (cis-aconitate-forming) (EC 4.2.1.3, 4.2.1.4), no gene assigned.
- H+ + ATP + CoA + Itaconate <=> ADP + Phosphate + Itaconyl-CoA in the cytosol. Itaconate:CoA ligase (ADP-forming) (EC 6.2.1.5), encoded by NC_011144_1_146943_148133 and NC_011144_1_148147_149016. KEGG R02404; MetaNetX MNXR100884.
- Citrate <=> D-threo-Isocitric acid in the cytosol. citrate hydroxymutase (EC 4.2.1.3, 4.2.1.4), no gene assigned.
- NADP + D-threo-Isocitric acid => CO2 + 2-Oxoglutarate + NADPH in the cytosol. Isocitrate:NADP+ oxidoreductase (decarboxylating) (EC 1.1.1.42), encoded by NC_011144_1_1098777_1097584.
- Citrate <=> D-erythro-Isocitric acid in the cytosol. citrate hydroxymutase (EC 4.2.1.3, 4.2.1.4), no gene assigned.
- NADP + D-erythro-Isocitric acid => CO2 + 2-Oxoglutarate + NADPH in the cytosol. Isocitrate:NADP+ oxidoreductase (decarboxylating) (EC 1.1.1.42), encoded by NC_011144_1_1098777_1097584.